COA SYNTHESIS in Dorea longicatena DSM 13814
Subsystem of MegaModel for ASV00099;seqs=297837;samples=574 from 1 members (ModelSEED/MicrobiomeNotebooks), a genome-scale metabolic model of Dorea longicatena DSM 13814. It holds 3 reactions and 3 genes.
The model file names no subsystems; reactions are grouped by the subsystem or pathway that their identifiers have in BiGG, VMH, KEGG or MetaCyc, so a group may be only a fragment of its pathway.

1. ATP:Pantothenate 4-Phosphotransferase (r0578), EC 2.7.1.33
   pantetheine + ATP <=> ADP + H+ + Pantetheine 4-phosphate  (cytosol)
   Genes: 411462.6.2473_9.peg

2. Phosphopantetheine Adenylyltransferase (Ec 2.7.7.3) (PTPAT)
   ATP + H+ + Pantetheine 4-phosphate => Dephospho-CoA + Diphosphate  (cytosol)
   Genes: 411462.6.414_15.peg

3. (R)-4-Phosphopantothenate:L-Cysteine Ligase Ec:6.3.2.5 (r0671)
   D-4-Phosphopantothenate + CTP + L-cysteine => N-((R)-4-Phosphopantothenoyl)-L-cysteine + CMP + H+ + Diphosphate  (cytosol)
   Genes: 411462.6.2755.peg

Genes: 411462.6.414_15.peg, 411462.6.2473_9.peg, 411462.6.2755.peg